A KEGG organism pathway
Organism: Paracoccus ferrooxidans (Prokaryotes > Bacteria > Alphaproteobacteria > Paracoccus)
Derived from the reference map by orthology, which does not show that the pathway is active here.

Reaction sequence 1
1. Pyruvate => (S)-2-Acetolactate. (S)-2-Acetolactate + CO2 <=> 2 Pyruvate (R00226, EC 2.2.1.6). Catalysed by acetolactate synthase I/II/III large subunit: E3U26_10785, E3U26_11350, E3U26_12625, E3U26_14195; acetolactate synthase I/III small subunit: ilvN (E3U26_11345).
2. (S)-2-Acetolactate <=> 3-Hydroxy-3-methyl-2-oxobutanoic acid (R05071, EC 1.1.1.86). Catalysed by ketol-acid reductoisomerase: ilvC (E3U26_02335).
3. 3-Hydroxy-3-methyl-2-oxobutanoic acid => (R)-2,3-Dihydroxy-3-methylbutanoate. (R)-2,3-Dihydroxy-3-methylbutanoate + NADP+ <=> 3-Hydroxy-3-methyl-2-oxobutanoic acid + NADPH + H+ (R04440, EC 1.1.1.86). Catalysed by ketol-acid reductoisomerase: ilvC.
  Alternative to steps 2-3: (S)-2-Acetolactate => (R)-2,3-Dihydroxy-3-methylbutanoate. (R)-2,3-Dihydroxy-3-methylbutanoate + NADP+ <=> (S)-2-Acetolactate + NADPH + H+ (R04439, EC 1.1.1.86). Catalysed by ketol-acid reductoisomerase: ilvC.
4. (R)-2,3-Dihydroxy-3-methylbutanoate => 3-Methyl-2-oxobutanoic acid. (R)-2,3-Dihydroxy-3-methylbutanoate <=> 3-Methyl-2-oxobutanoic acid + H2O (R04441, EC 4.2.1.9). Catalysed by dihydroxy-acid dehydratase: ilvD (E3U26_12255), ilvD (E3U26_17490).
5. 3-Methyl-2-oxobutanoic acid <=> L-Valine. L-Valine + 2-Oxoglutarate <=> 3-Methyl-2-oxobutanoic acid + L-Glutamate (R01214, EC 2.6.1.42). Catalysed by branched-chain amino acid aminotransferase: E3U26_09350, E3U26_16075.
6. New starting compound: 2-Oxobutanoate => (S)-2-Aceto-2-hydroxybutanoate. Pyruvate + 2-Oxobutanoate <=> (S)-2-Aceto-2-hydroxybutanoate + CO2 (R08648, EC 2.2.1.6). Catalysed by acetolactate synthase I/II/III large subunit: E3U26_10785, E3U26_11350, E3U26_12625, E3U26_14195; acetolactate synthase I/III small subunit: ilvN.
7. (S)-2-Aceto-2-hydroxybutanoate <=> (R)-3-Hydroxy-3-methyl-2-oxopentanoate (R05069, EC 1.1.1.86). Catalysed by ketol-acid reductoisomerase: ilvC.
8. (R)-3-Hydroxy-3-methyl-2-oxopentanoate => (R)-2,3-Dihydroxy-3-methylpentanoate. (R)-2,3-Dihydroxy-3-methylpentanoate + NADP+ <=> (R)-3-Hydroxy-3-methyl-2-oxopentanoate + NADPH + H+ (R05068, EC 1.1.1.86). Catalysed by ketol-acid reductoisomerase: ilvC.
9. (R)-2,3-Dihydroxy-3-methylpentanoate => (S)-3-Methyl-2-oxopentanoic acid. (R)-2,3-Dihydroxy-3-methylpentanoate <=> (S)-3-Methyl-2-oxopentanoic acid + H2O (R05070, EC 4.2.1.9). Catalysed by dihydroxy-acid dehydratase: ilvD.
10. (S)-3-Methyl-2-oxopentanoic acid <=> L-Isoleucine. L-Isoleucine + 2-Oxoglutarate <=> (S)-3-Methyl-2-oxopentanoic acid + L-Glutamate (R02199, EC 2.6.1.42). Catalysed by branched-chain amino acid aminotransferase: E3U26_09350, E3U26_16075.

Reaction sequence 2
1. L-Aspartate => 4-Phospho-L-aspartate. ATP + L-Aspartate <=> ADP + 4-Phospho-L-aspartate (R00480, EC 2.7.2.4). Catalysed by aspartate kinase: E3U26_11595.
2. 4-Phospho-L-aspartate => L-Aspartate 4-semialdehyde. L-Aspartate 4-semialdehyde + Orthophosphate + NADP+ <=> 4-Phospho-L-aspartate + NADPH + H+ (R02291, EC 1.2.1.11). Catalysed by aspartate-semialdehyde dehydrogenase: E3U26_08580.
3. L-Aspartate 4-semialdehyde => (2S,4S)-4-Hydroxy-2,3,4,5-tetrahydrodipicolinate. L-Aspartate 4-semialdehyde + Pyruvate <=> (2S,4S)-4-Hydroxy-2,3,4,5-tetrahydrodipicolinate + H2O (R10147, EC 4.3.3.7). Catalysed by 4-hydroxy-tetrahydrodipicolinate synthase: E3U26_05500, E3U26_14035, E3U26_15560, E3U26_16110, E3U26_16280.
4. (2S,4S)-4-Hydroxy-2,3,4,5-tetrahydrodipicolinate => 2,3,4,5-Tetrahydrodipicolinate. 2,3,4,5-Tetrahydrodipicolinate + NAD+ + H2O <=> (2S,4S)-4-Hydroxy-2,3,4,5-tetrahydrodipicolinate + NADH + H+ (R04198, EC 1.17.1.8). Catalysed by 4-hydroxy-tetrahydrodipicolinate reductase: E3U26_08460. Alternatively: 2,3,4,5-Tetrahydrodipicolinate + NADP+ + H2O <=> (2S,4S)-4-Hydroxy-2,3,4,5-tetrahydrodipicolinate + NADPH + H+ (R04199, EC 1.17.1.8). Catalysed by 4-hydroxy-tetrahydrodipicolinate reductase: E3U26_08460.
5. 2,3,4,5-Tetrahydrodipicolinate => N-Succinyl-2-L-amino-6-oxoheptanedioate. Succinyl-CoA + 2,3,4,5-Tetrahydrodipicolinate + H2O <=> CoA + N-Succinyl-2-L-amino-6-oxoheptanedioate (R04365, EC 2.3.1.117). Catalysed by 2,3,4,5-tetrahydropyridine-2,6-dicarboxylate N-succinyltransferase: dapD (E3U26_09815).
6. N-Succinyl-2-L-amino-6-oxoheptanedioate => N-Succinyl-LL-2,6-diaminoheptanedioate. N-Succinyl-LL-2,6-diaminoheptanedioate + 2-Oxoglutarate <=> N-Succinyl-2-L-amino-6-oxoheptanedioate + L-Glutamate (R04475, EC 2.6.1.17). Catalysed by acetylornithine/N-succinyldiaminopimelate aminotransferase: E3U26_04545.
7. N-Succinyl-LL-2,6-diaminoheptanedioate => LL-2,6-Diaminoheptanedioate. N-Succinyl-LL-2,6-diaminoheptanedioate + H2O <=> Succinate + LL-2,6-Diaminoheptanedioate (R02734, EC 3.5.1.18). Catalysed by succinyl-diaminopimelate desuccinylase: dapE (E3U26_17955), E3U26_19380.
8. LL-2,6-Diaminoheptanedioate <=> meso-2,6-Diaminoheptanedioate (R02735, EC 5.1.1.7). Catalysed by diaminopimelate epimerase: E3U26_06945.
9. meso-2,6-Diaminoheptanedioate => L-Lysine. meso-2,6-Diaminoheptanedioate <=> L-Lysine + CO2 (R00451, EC 4.1.1.20). Catalysed by diaminopimelate decarboxylase: lysA (E3U26_00745), E3U26_21255.

Reaction sequence 3
1. Phosphoenolpyruvate + D-Erythrose 4-phosphate => 2-Dehydro-3-deoxy-D-arabino-heptonate 7-phosphate. Phosphoenolpyruvate + D-Erythrose 4-phosphate + H2O <=> 2-Dehydro-3-deoxy-D-arabino-heptonate 7-phosphate + Orthophosphate (R01826, EC 2.5.1.54). Catalysed by 3-deoxy-7-phosphoheptulonate synthase: E3U26_15325, E3U26_20855.
2. 2-Dehydro-3-deoxy-D-arabino-heptonate 7-phosphate => 3-Dehydroquinate. 2-Dehydro-3-deoxy-D-arabino-heptonate 7-phosphate <=> 3-Dehydroquinate + Orthophosphate (R03083, EC 4.2.3.4). Catalysed by 3-dehydroquinate synthase: E3U26_21290.
3. 3-Dehydroquinate => 3-Dehydroshikimate. 3-Dehydroquinate <=> 3-Dehydroshikimate + H2O (R03084, EC 4.2.1.10). Catalysed by 3-dehydroquinate dehydratase II: aroQ (E3U26_08060).
4. 3-Dehydroshikimate => Shikimate. Shikimate + NADP+ <=> 3-Dehydroshikimate + NADPH + H+ (R02413, EC 1.1.1.25). Catalysed by shikimate dehydrogenase: E3U26_08390.
5. Shikimate => Shikimate 3-phosphate. ATP + Shikimate <=> ADP + Shikimate 3-phosphate (R02412, EC 2.7.1.71). Catalysed by shikimate kinase: E3U26_21295.
6. Shikimate 3-phosphate => 5-O-(1-Carboxyvinyl)-3-phosphoshikimate. Phosphoenolpyruvate + Shikimate 3-phosphate <=> Orthophosphate + 5-O-(1-Carboxyvinyl)-3-phosphoshikimate (R03460, EC 2.5.1.19). Catalysed by 3-phosphoshikimate 1-carboxyvinyltransferase: aroA (E3U26_11050).
7. 5-O-(1-Carboxyvinyl)-3-phosphoshikimate => Chorismate. 5-O-(1-Carboxyvinyl)-3-phosphoshikimate <=> Chorismate + Orthophosphate (R01714, EC 4.2.3.5). Catalysed by chorismate synthase: aroC (E3U26_19530).

Reaction sequence 4
1. Chorismate => Anthranilate. Chorismate + Ammonia <=> Anthranilate + Pyruvate + H2O (R00985, EC 4.1.3.27). Catalysed by anthranilate synthase component I: E3U26_11545; anthranilate synthase component II: E3U26_11525. Alternatively: Chorismate + L-Glutamine <=> Anthranilate + Pyruvate + L-Glutamate (R00986, EC 4.1.3.27). Catalysed by anthranilate synthase component I: E3U26_11545; anthranilate synthase component II: E3U26_11525.
2. Anthranilate => N-(5-Phospho-D-ribosyl)anthranilate. N-(5-Phospho-D-ribosyl)anthranilate + Diphosphate <=> Anthranilate + 5-Phospho-alpha-D-ribose 1-diphosphate (R01073, EC 2.4.2.18). Catalysed by anthranilate phosphoribosyltransferase: trpD (E3U26_11520).
3. N-(5-Phospho-D-ribosyl)anthranilate <=> 1-(2-Carboxyphenylamino)-1-deoxy-D-ribulose 5-phosphate (R03509, EC 5.3.1.24). Catalysed by phosphoribosylanthranilate isomerase: E3U26_23455.
4. 1-(2-Carboxyphenylamino)-1-deoxy-D-ribulose 5-phosphate => Indoleglycerol phosphate. 1-(2-Carboxyphenylamino)-1-deoxy-D-ribulose 5-phosphate <=> Indoleglycerol phosphate + CO2 + H2O (R03508, EC 4.1.1.48). Catalysed by indole-3-glycerol phosphate synthase: trpC (E3U26_11510).
5. Indoleglycerol phosphate => L-Tryptophan. L-Serine + Indoleglycerol phosphate <=> L-Tryptophan + D-Glyceraldehyde 3-phosphate + H2O (R02722, EC 4.2.1.20). Catalysed by tryptophan synthase alpha chain: E3U26_07010; tryptophan synthase beta chain: trpB (E3U26_23465).

Reaction sequence 5
1. L-Glutamate => N-Acetyl-L-glutamate. Acetyl-CoA + L-Glutamate <=> CoA + N-Acetyl-L-glutamate (R00259, EC 2.3.1.1). Catalysed by glutamate N-acetyltransferase / amino-acid N-acetyltransferase: argJ (E3U26_09375).
2. N-Acetyl-L-glutamate => N-Acetyl-L-glutamate 5-phosphate. ATP + N-Acetyl-L-glutamate <=> ADP + N-Acetyl-L-glutamate 5-phosphate (R02649, EC 2.7.2.8). Catalysed by acetylglutamate kinase: argB (E3U26_11935).
3. N-Acetyl-L-glutamate 5-phosphate => N-Acetyl-L-glutamate 5-semialdehyde. N-Acetyl-L-glutamate 5-semialdehyde + Orthophosphate + NADP+ <=> N-Acetyl-L-glutamate 5-phosphate + NADPH + H+ (R03443, EC 1.2.1.38). Catalysed by N-acetyl-gamma-glutamyl-phosphate reductase: E3U26_20505.
4. N-Acetyl-L-glutamate 5-semialdehyde => N-Acetylornithine. N-Acetylornithine + 2-Oxoglutarate <=> N-Acetyl-L-glutamate 5-semialdehyde + L-Glutamate (R02283, EC 2.6.1.11). Catalysed by acetylornithine/N-succinyldiaminopimelate aminotransferase: E3U26_04545.
5. N-Acetylornithine => L-Ornithine. N-Acetylornithine + H2O <=> Acetate + L-Ornithine (R00669, EC 3.5.1.16). Catalysed by acetylornithine deacetylase: argE (E3U26_00515), argE (E3U26_16625). Alternatively: N-Acetylornithine + L-Glutamate <=> L-Ornithine + N-Acetyl-L-glutamate (R02282, EC 2.3.1.35). Catalysed by glutamate N-acetyltransferase / amino-acid N-acetyltransferase: argJ.

Reaction sequence 6
1. Glycerone phosphate <=> D-Glyceraldehyde 3-phosphate. D-Glyceraldehyde 3-phosphate <=> Glycerone phosphate (R01015, EC 5.3.1.1). Catalysed by triosephosphate isomerase (TIM): E3U26_19665.
2. D-Glyceraldehyde 3-phosphate <=> 3-Phospho-D-glyceroyl phosphate. D-Glyceraldehyde 3-phosphate + Orthophosphate + NAD+ <=> 3-Phospho-D-glyceroyl phosphate + NADH + H+ (R01061, EC 1.2.1.12). Catalysed by glyceraldehyde 3-phosphate dehydrogenase (phosphorylating): gap (E3U26_17380).
3. 3-Phospho-D-glyceroyl phosphate <=> 3-Phospho-D-glycerate. ATP + 3-Phospho-D-glycerate <=> ADP + 3-Phospho-D-glyceroyl phosphate (R01512, EC 2.7.2.3). Catalysed by phosphoglycerate kinase: E3U26_19785.
4. 3-Phospho-D-glycerate <=> 2-Phospho-D-glycerate. 2-Phospho-D-glycerate <=> 3-Phospho-D-glycerate (R01518, EC 5.4.2.12). Catalysed by 2,3-bisphosphoglycerate-independent phosphoglycerate mutase: E3U26_09855.
5. 2-Phospho-D-glycerate <=> Phosphoenolpyruvate. 2-Phospho-D-glycerate <=> Phosphoenolpyruvate + H2O (R00658, EC 4.2.1.11). Catalysed by enolase 1/2/3: E3U26_21750.
6. Phosphoenolpyruvate => Pyruvate. ATP + Pyruvate <=> ADP + Phosphoenolpyruvate (R00200, EC 2.7.1.40). Catalysed by pyruvate kinase: pyk (E3U26_05760).

Reaction sequence 7
1. D-Fructose 6-phosphate + D-Glyceraldehyde 3-phosphate <=> D-Erythrose 4-phosphate + D-Xylulose 5-phosphate (R01067, EC 2.2.1.1). Catalysed by transketolase: tkt (E3U26_01310), tkt (E3U26_21330).
2. D-Erythrose 4-phosphate + D-Fructose 6-phosphate <=> Sedoheptulose 7-phosphate + D-Glyceraldehyde 3-phosphate. Sedoheptulose 7-phosphate + D-Glyceraldehyde 3-phosphate <=> D-Erythrose 4-phosphate + D-Fructose 6-phosphate (R08575, EC 2.2.1.2). Catalysed by transaldolase: fsa (E3U26_09890).
3. Sedoheptulose 7-phosphate + D-Glyceraldehyde 3-phosphate <=> D-Ribose 5-phosphate + D-Xylulose 5-phosphate (R01641, EC 2.2.1.1). Catalysed by transketolase: tkt.
4. D-Xylulose 5-phosphate <=> D-Ribulose 5-phosphate. D-Ribulose 5-phosphate <=> D-Xylulose 5-phosphate (R01529, EC 5.1.3.1). Catalysed by ribulose-phosphate 3-epimerase: E3U26_09500.
5. D-Ribulose 5-phosphate <=> D-Ribose 5-phosphate. D-Ribose 5-phosphate <=> D-Ribulose 5-phosphate (R01056, EC 5.3.1.6). Catalysed by ribose 5-phosphate isomerase A: rpiA (E3U26_02300).

Reaction sequence 8
1. 3-Phospho-D-glycerate <=> 3-Phosphonooxypyruvate. 3-Phospho-D-glycerate + NAD+ <=> 3-Phosphonooxypyruvate + NADH + H+ (R01513, EC 1.1.1.95). Catalysed by D-3-phosphoglycerate dehydrogenase / 2-oxoglutarate reductase: E3U26_04955, E3U26_14210, E3U26_21075.
2. 3-Phosphonooxypyruvate <=> O-Phospho-L-serine. O-Phospho-L-serine + 2-Oxoglutarate <=> 3-Phosphonooxypyruvate + L-Glutamate (R04173, EC 2.6.1.52). Catalysed by phosphoserine aminotransferase: E3U26_04960.
3. O-Phospho-L-serine => L-Serine. O-Phospho-L-serine + H2O <=> L-Serine + Orthophosphate (R00582, EC 3.1.3.3). Catalysed by phosphoserine phosphatase: serB (E3U26_04965).

Reaction sequence 9
1. Oxaloacetate + Acetyl-CoA => Citrate. Citrate + CoA <=> Acetyl-CoA + H2O + Oxaloacetate (R00351, EC 2.3.3.1, 2.3.3.5). Catalysed by citrate synthase: gltA (E3U26_23555); 2-methylcitrate synthase: prpC (E3U26_16535).
2. Citrate => Isocitrate. Citrate <=> cis-Aconitate + H2O (R01325, EC 4.2.1.3). Catalysed by aconitate hydratase: acnA (E3U26_19685). Then: Isocitrate <=> cis-Aconitate + H2O (R01900, EC 4.2.1.3). Catalysed by aconitate hydratase: acnA. Alternatively: Citrate <=> Isocitrate (R01324, EC 4.2.1.3). Catalysed by aconitate hydratase: acnA.
3. Isocitrate => 2-Oxoglutarate. Isocitrate + NADP+ <=> Oxalosuccinate + NADPH + H+ (R01899, EC 1.1.1.42). Catalysed by isocitrate dehydrogenase: E3U26_18360. Then: Oxalosuccinate <=> 2-Oxoglutarate + CO2 (R00268, EC 1.1.1.42). Catalysed by isocitrate dehydrogenase: E3U26_18360. Alternatively: Isocitrate + NADP+ <=> 2-Oxoglutarate + CO2 + NADPH + H+ (R00267, EC 1.1.1.42). Catalysed by isocitrate dehydrogenase: E3U26_18360.

Reaction sequence 10
1. L-Glutamate => L-Glutamyl 5-phosphate. ATP + L-Glutamate <=> ADP + L-Glutamyl 5-phosphate (R00239, EC 2.7.2.11). Catalysed by glutamate 5-kinase: E3U26_21725.
2. L-Glutamyl 5-phosphate => L-Glutamate 5-semialdehyde. L-Glutamate 5-semialdehyde + Orthophosphate + NADP+ <=> L-Glutamyl 5-phosphate + NADPH + H+ (R03313, EC 1.2.1.41). Catalysed by glutamate-5-semialdehyde dehydrogenase: E3U26_23975.
3. L-Glutamate 5-semialdehyde => (S)-1-Pyrroline-5-carboxylate. L-Glutamate 5-semialdehyde <=> (S)-1-Pyrroline-5-carboxylate + H2O (R03314). Non-enzymatic.
4. (S)-1-Pyrroline-5-carboxylate => L-Proline. L-Proline + NADP+ <=> (S)-1-Pyrroline-5-carboxylate + NADPH + H+ (R01251, EC 1.5.1.2). Catalysed by pyrroline-5-carboxylate reductase: E3U26_02090, E3U26_11195, proC (E3U26_16085).

Reaction sequence 11
1. Carbamoyl phosphate + L-Ornithine => L-Citrulline. Carbamoyl phosphate + L-Ornithine <=> Orthophosphate + L-Citrulline (R01398, EC 2.1.3.3). Catalysed by ornithine carbamoyltransferase: argF (E3U26_04535), argF (E3U26_11810), argF (E3U26_18695).
2. L-Citrulline + L-Aspartate => N-(L-Arginino)succinate. ATP + L-Citrulline + L-Aspartate <=> AMP + Diphosphate + N-(L-Arginino)succinate (R01954, EC 6.3.4.5). Catalysed by argininosuccinate synthase: E3U26_10120.
3. N-(L-Arginino)succinate => L-Arginine + Fumarate. N-(L-Arginino)succinate <=> Fumarate + L-Arginine (R01086, EC 4.3.2.1). Catalysed by argininosuccinate lyase: argH (E3U26_00600), argH (E3U26_00735).

Reaction sequence 12
1. L-Serine => O-Acetyl-L-serine. L-Serine + Acetyl-CoA <=> O-Acetyl-L-serine + CoA (R00586, EC 2.3.1.30). Catalysed by serine O-acetyltransferase: cysE (E3U26_17740), E3U26_21240.
2. O-Acetyl-L-serine + Hydrogen sulfide => L-Cysteine. O-Acetyl-L-serine + Hydrogen sulfide <=> L-Cysteine + Acetate (R00897, EC 2.5.1.47). Catalysed by cysteine synthase: E3U26_07370, E3U26_19160.

Reaction sequence 13 (genes listed for only part of it)
1. L-Aspartate => 4-Phospho-L-aspartate. Reaction R00480 (E3U26_11595), as in step 1 of reaction sequence 2.
2. 4-Phospho-L-aspartate => L-Aspartate 4-semialdehyde. Reaction R02291 (E3U26_08580), as in step 2 of reaction sequence 2.
3. L-Aspartate 4-semialdehyde => L-Homoserine. L-Homoserine + NAD+ <=> L-Aspartate 4-semialdehyde + NADH + H+ (R01773, EC 1.1.1.3). Catalysed by homoserine dehydrogenase: E3U26_23835. Alternatively: L-Homoserine + NADP+ <=> L-Aspartate 4-semialdehyde + NADPH + H+ (R01775, EC 1.1.1.3). Catalysed by homoserine dehydrogenase: E3U26_23835.
4. L-Homoserine => O-Succinyl-L-homoserine. Succinyl-CoA + L-Homoserine <=> CoA + O-Succinyl-L-homoserine (R01777, EC 2.3.1.46). Catalysed by homoserine O-succinyltransferase/O-acetyltransferase: E3U26_23950.
5. O-Succinyl-L-homoserine => L-Cystathionine. Reaction R03260. No gene is listed for this step.
6. From the product of step 3: L-Homoserine => O-Phospho-L-homoserine. Reaction R01771. No gene is listed for this step.
7. O-Phospho-L-homoserine => L-Cystathionine. Reaction R13363. No gene is listed for this step.
8. L-Cystathionine => L-Homocysteine. L-Cystathionine + H2O <=> L-Homocysteine + Ammonia + Pyruvate (R01286, EC 4.4.1.13). Catalysed by cysteine-S-conjugate beta-lyase: E3U26_10860.
9. L-Homocysteine => L-Methionine. 5-Methyltetrahydrofolate + L-Homocysteine <=> Tetrahydrofolate + L-Methionine (R00946, EC 2.1.1.13). Catalysed by 5-methyltetrahydrofolate--homocysteine methyltransferase: metH (E3U26_12205), bmt (E3U26_21605). Alternatively: 5-Methyltetrahydropteroyltri-L-glutamate + L-Homocysteine <=> Tetrahydropteroyltri-L-glutamate + L-Methionine (R04405, EC 2.1.1.14). Catalysed by 5-methyltetrahydropteroyltriglutamate--homocysteine methyltransferase: E3U26_23310.

Reaction sequence 14 (genes listed for only part of it)
1. 5-Phospho-alpha-D-ribose 1-diphosphate => 1-(5-Phospho-D-ribosyl)-ATP. 1-(5-Phospho-D-ribosyl)-ATP + Diphosphate <=> ATP + 5-Phospho-alpha-D-ribose 1-diphosphate (R01071, EC 2.4.2.17). Catalysed by ATP phosphoribosyltransferase: E3U26_19810.
2. 1-(5-Phospho-D-ribosyl)-ATP => Phosphoribosyl-AMP. 1-(5-Phospho-D-ribosyl)-ATP + H2O <=> Phosphoribosyl-AMP + Diphosphate (R04035, EC 3.6.1.31). Catalysed by phosphoribosyl-ATP pyrophosphohydrolase: E3U26_19965.
3. Phosphoribosyl-AMP => 5-(5-Phospho-D-ribosylaminoformimino)-1-(5-phosphoribosyl)-imidazole-4-carboxamide. Phosphoribosyl-AMP + H2O <=> 5-(5-Phospho-D-ribosylaminoformimino)-1-(5-phosphoribosyl)-imidazole-4-carboxamide (R04037, EC 3.5.4.19). Catalysed by phosphoribosyl-AMP cyclohydrolase: hisI (E3U26_21860).
4. 5-(5-Phospho-D-ribosylaminoformimino)-1-(5-phosphoribosyl)-imidazole-4-carboxamide <=> N-(5'-Phospho-D-1'-ribulosylformimino)-5-amino-1-(5''-phospho-D-ribosyl)-4-imidazolecarboxamide (R04640, EC 5.3.1.16). Catalysed by phosphoribosylformimino-5-aminoimidazole carboxamide ribotide isomerase: hisA (E3U26_19975).
5. N-(5'-Phospho-D-1'-ribulosylformimino)-5-amino-1-(5''-phospho-D-ribosyl)-4-imidazolecarboxamide => D-erythro-1-(Imidazol-4-yl)glycerol 3-phosphate. N-(5'-Phospho-D-1'-ribulosylformimino)-5-amino-1-(5''-phospho-D-ribosyl)-4-imidazolecarboxamide + L-Glutamine <=> D-erythro-1-(Imidazol-4-yl)glycerol 3-phosphate + 1-(5'-Phosphoribosyl)-5-amino-4-imidazolecarboxamide + L-Glutamate (R04558, EC 4.3.2.10). Catalysed by imidazole glycerol-phosphate synthase subunit HisF: hisF (E3U26_19970); imidazole glycerol-phosphate synthase subunit HisH: hisH (E3U26_19985).
6. D-erythro-1-(Imidazol-4-yl)glycerol 3-phosphate => 3-(Imidazol-4-yl)-2-oxopropyl phosphate. D-erythro-1-(Imidazol-4-yl)glycerol 3-phosphate <=> 3-(Imidazol-4-yl)-2-oxopropyl phosphate + H2O (R03457, EC 4.2.1.19). Catalysed by imidazoleglycerol-phosphate dehydratase: hisB (E3U26_19990).
7. 3-(Imidazol-4-yl)-2-oxopropyl phosphate => L-Histidinol phosphate. L-Histidinol phosphate + 2-Oxoglutarate <=> 3-(Imidazol-4-yl)-2-oxopropyl phosphate + L-Glutamate (R03243, EC 2.6.1.9). Catalysed by histidinol-phosphate aminotransferase: E3U26_02925, E3U26_10880.
8. L-Histidinol phosphate => L-Histidinol. Reaction R03013. No gene is listed for this step.
9. L-Histidinol => L-Histidinal. L-Histidinol + NAD+ <=> L-Histidinal + NADH + H+ (R03012, EC 1.1.1.23). Catalysed by histidinol dehydrogenase: hisD (E3U26_12085).
10. L-Histidinal => L-Histidine. L-Histidinal + H2O + NAD+ <=> L-Histidine + NADH + H+ (R01163, EC 1.1.1.23). Catalysed by histidinol dehydrogenase: hisD.

Reaction sequence 15
1. Chorismate <=> Prephenate (R01715, EC 5.4.99.5). Catalysed by chorismate mutase: E3U26_19305.
2. Prephenate => Phenylpyruvate. Prephenate <=> Phenylpyruvate + H2O + CO2 (R01373, EC 4.2.1.51). Catalysed by prephenate dehydratase: E3U26_20415.
3. Phenylpyruvate => L-Phenylalanine. L-Phenylalanine + 2-Oxoglutarate <=> Phenylpyruvate + L-Glutamate (R00694, EC 2.6.1.1, 2.6.1.9). Catalysed by aspartate aminotransferase: E3U26_18025, E3U26_18750; aspartate aminotransferase: E3U26_10765; histidinol-phosphate aminotransferase: E3U26_02925, E3U26_10880.

Reaction sequence 16 (genes listed for only part of it)
1. Pyruvate => (R)-2-Methylmalate. Reaction R07399. No gene is listed for this step.
2. (R)-2-Methylmalate => 2-Methylmaleate. (R)-2-Methylmalate <=> 2-Methylmaleate + H2O (R03896, EC 4.2.1.35). Catalysed by 3-isopropylmalate/(R)-2-methylmalate dehydratase large subunit: leuC (E3U26_09775); 3-isopropylmalate/(R)-2-methylmalate dehydratase small subunit: leuD (E3U26_09765).
3. 2-Methylmaleate => D-erythro-3-Methylmalate. 2-Methylmaleate + H2O <=> D-erythro-3-Methylmalate (R03898, EC 4.2.1.35). Catalysed by 3-isopropylmalate/(R)-2-methylmalate dehydratase large subunit: leuC; 3-isopropylmalate/(R)-2-methylmalate dehydratase small subunit: leuD.
4. D-erythro-3-Methylmalate => 2-Oxobutanoate. 2-Oxobutanoate + CO2 + NADH + H+ <=> D-erythro-3-Methylmalate + NAD+ (R00994, EC 1.1.1.85). Catalysed by 3-isopropylmalate dehydrogenase: leuB (E3U26_06720).

Reaction sequence 17 (genes listed for only part of it)
1. D-Ribulose 5-phosphate + Formaldehyde <=> D-arabino-Hex-3-ulose 6-phosphate. Reaction R05338. No gene is listed for this step.
2. D-arabino-Hex-3-ulose 6-phosphate <=> D-Fructose 6-phosphate. Reaction R05339. No gene is listed for this step.
3. D-Fructose 6-phosphate <=> D-Fructose 1,6-bisphosphate. ATP + D-Fructose 6-phosphate <=> ADP + D-Fructose 1,6-bisphosphate (R00756, EC 2.7.1.11). Catalysed by 6-phosphofructokinase 2: E3U26_11945.
4. D-Fructose 1,6-bisphosphate <=> D-Glyceraldehyde 3-phosphate. D-Fructose 1,6-bisphosphate <=> Glycerone phosphate + D-Glyceraldehyde 3-phosphate (R01068, EC 4.1.2.13). Catalysed by fructose-bisphosphate aldolase, class II: E3U26_01305; fructose-bisphosphate aldolase, class I: E3U26_19795.

Further reactions
  N-Acetyl-L-citrulline => L-Citrulline. N-Acetyl-L-citrulline + H2O <=> Acetate + L-Citrulline (R09107, EC 3.5.1.16). Catalysed by acetylornithine deacetylase: argE.
  L-Threonine => 2-Oxobutanoate. L-Threonine <=> 2-Oxobutanoate + Ammonia (R00996, EC 4.3.1.19). Catalysed by threonine dehydratase: eutB (E3U26_07260), E3U26_10110.
  L-Methionine => S-Adenosyl-L-methionine. Orthophosphate + Diphosphate + S-Adenosyl-L-methionine <=> ATP + L-Methionine + H2O (R00177, EC 2.5.1.6). Catalysed by S-adenosylmethionine synthetase: E3U26_20075.
  S-Adenosyl-L-homocysteine => S-Ribosyl-L-homocysteine. S-Adenosyl-L-homocysteine + H2O <=> S-Ribosyl-L-homocysteine + Adenine (R00194, EC 3.2.2.9). Catalysed by adenosylhomocysteine nucleosidase: E3U26_08570.
  L-Arginine => L-Ornithine + Urea. L-Arginine + H2O <=> L-Ornithine + Urea (R00551, EC 3.5.3.1). Catalysed by arginase: E3U26_00365, rocF (E3U26_04575).
  O-Phospho-L-homoserine => L-Threonine. O-Phospho-L-homoserine + H2O <=> L-Threonine + Orthophosphate (R01466, EC 4.2.3.1). Catalysed by threonine synthase: E3U26_19615.
  Prephenate => 3-(4-Hydroxyphenyl)pyruvate. Prephenate + NAD+ <=> 3-(4-Hydroxyphenyl)pyruvate + CO2 + NADH + H+ (R01728, EC 1.3.1.12). Catalysed by cyclohexadieny/prephenate dehydrogenase: E3U26_02920.
  3-(4-Hydroxyphenyl)pyruvate => L-Tyrosine. L-Tyrosine + 2-Oxoglutarate <=> 3-(4-Hydroxyphenyl)pyruvate + L-Glutamate (R00734, EC 2.6.1.1, 2.6.1.9). Catalysed by aspartate aminotransferase: E3U26_18025, E3U26_18750; aspartate aminotransferase: E3U26_10765; histidinol-phosphate aminotransferase: E3U26_02925, E3U26_10880.
  L-Arogenate => L-Tyrosine. L-Arogenate + NAD+ <=> L-Tyrosine + CO2 + NADH + H+ (R00732, EC 1.3.1.43). Catalysed by cyclohexadieny/prephenate dehydrogenase: E3U26_02920.
  L-Arogenate => L-Phenylalanine. L-Arogenate <=> L-Phenylalanine + H2O + CO2 (R00691, EC 4.2.1.51). Catalysed by prephenate dehydratase: E3U26_20415.
  D-Ribose 5-phosphate => 5-Phospho-alpha-D-ribose 1-diphosphate. ATP + D-Ribose 5-phosphate <=> AMP + 5-Phospho-alpha-D-ribose 1-diphosphate (R01049, EC 2.7.6.1). Catalysed by ribose-phosphate pyrophosphokinase: E3U26_01050.
  N6-(L-1,3-Dicarboxypropyl)-L-lysine => L-Lysine. N6-(L-1,3-Dicarboxypropyl)-L-lysine + NAD+ + H2O <=> L-Lysine + 2-Oxoglutarate + NADH + H+ (R00715, EC 1.5.1.7). Catalysed by saccharopine dehydrogenase (NAD+, L-lysine forming): E3U26_09160.
  Pyruvate => Oxaloacetate. ATP + Pyruvate + HCO3- <=> ADP + Orthophosphate + Oxaloacetate (R00344, EC 6.4.1.1). Catalysed by pyruvate carboxylase: E3U26_21085, E3U26_22100.
  3-Methyl-2-oxobutanoic acid => alpha-Isopropylmalate. alpha-Isopropylmalate + CoA <=> Acetyl-CoA + 3-Methyl-2-oxobutanoic acid + H2O (R01213, EC 2.3.3.13). Catalysed by 2-isopropylmalate synthase: E3U26_20955, E3U26_21760.
  alpha-Isopropylmalate => (2R,3S)-3-Isopropylmalate. (2R,3S)-3-Isopropylmalate <=> alpha-Isopropylmalate (R10170, EC 4.2.1.33). Catalysed by 3-isopropylmalate/(R)-2-methylmalate dehydratase large subunit: leuC; 3-isopropylmalate/(R)-2-methylmalate dehydratase small subunit: leuD.
  (2R,3S)-3-Isopropylmalate => 4-Methyl-2-oxopentanoate. (2R,3S)-3-Isopropylmalate + NAD+ <=> 4-Methyl-2-oxopentanoate + CO2 + NADH + H+ (R10052, EC 1.1.1.85). Catalysed by 3-isopropylmalate dehydrogenase: leuB.
  L-Aspartate <=> Oxaloacetate. L-Aspartate + 2-Oxoglutarate <=> Oxaloacetate + L-Glutamate (R00355, EC 2.6.1.1). Catalysed by aspartate aminotransferase: E3U26_18025, E3U26_18750; aspartate aminotransferase: E3U26_10765.
  L-Glutamate => L-Glutamine. ATP + L-Glutamate + Ammonia <=> ADP + Orthophosphate + L-Glutamine (R00253, EC 6.3.1.2). Catalysed by glutamine synthetase: E3U26_00240, E3U26_02865, glnT (E3U26_07505), glnA (E3U26_17360), E3U26_23625.
  L-Glutamine => L-Glutamate. 2 L-Glutamate + NADP+ <=> L-Glutamine + 2-Oxoglutarate + NADPH + H+ (R00114, EC 1.4.1.13). Catalysed by glutamate synthase (NADPH) large chain: gltB (E3U26_10065); glutamate synthase (NADPH) small chain: E3U26_10075.
  L-Threonine <=> Glycine. L-Threonine <=> Glycine + Acetaldehyde (R00751, EC 4.1.2.48). Catalysed by threonine aldolase: E3U26_02280.
  Glycine <=> L-Serine. 5,10-Methylenetetrahydrofolate + Glycine + H2O <=> Tetrahydrofolate + L-Serine (R00945, EC 2.1.2.1). Catalysed by glycine hydroxymethyltransferase: E3U26_17035.
  L-Serine => Pyruvate. L-Serine <=> Pyruvate + Ammonia (R00220, EC 4.3.1.17, 4.3.1.19). Catalysed by L-serine dehydratase: E3U26_22040; threonine dehydratase: eutB, E3U26_10110.
  (S)-1-Pyrroline-5-carboxylate => L-Proline. L-Proline + NAD+ <=> (S)-1-Pyrroline-5-carboxylate + NADH + H+ (R01248, EC 1.5.1.2). Catalysed by pyrroline-5-carboxylate reductase: E3U26_02090, E3U26_11195, proC.
  O-Phospho-L-serine => L-Cysteine. O-Phospho-L-serine + Hydrogen sulfide <=> L-Cysteine + Orthophosphate (R07274, EC 2.5.1.47). Catalysed by cysteine synthase: E3U26_07370, E3U26_19160.
  L-Histidinol => L-Histidine. L-Histidinol + 2 NAD+ + H2O <=> L-Histidine + 2 NADH + 2 H+ (R01158, EC 1.1.1.23). Catalysed by histidinol dehydrogenase: hisD.
  L-Leucine <=> 4-Methyl-2-oxopentanoate. L-Leucine + 2-Oxoglutarate <=> 4-Methyl-2-oxopentanoate + L-Glutamate (R01090, EC 2.6.1.42). Catalysed by branched-chain amino acid aminotransferase: E3U26_09350, E3U26_16075.

The pathway described above: Biosynthesis of amino acids - Paracoccus ferrooxidans
KEGG pathway pfeo01230
Class: Pathway map

This map presents a modular architecture of the biosynthesis pathways of twenty amino acids, which may be viewed as consisting of the core part and its extensions. The core part is the KEGG module for conversion of three-carbon compounds from glyceraldehyde-3P to pyruvate, together with the pathways around serine and glycine. This KEGG module is the most conserved one in the KEGG MODULE database and is found in almost all the completely sequenced genomes. The extensions are the pathways containing the reaction modules RM001, RM033, RM032, and RM002 for biosynthesis of branched-chain amino acids (left) and basic amino acids (bottom), and the pathways for biosynthesis of histidine and aromatic amino acids (top right). It is interesting to note that the so-called essential amino acids that cannot be synthesized in human and other organisms generally appear in these extensions. Furthermore, the bottom extension of basic amino acids appears to be most divergent containing multiple pathways for lysine biosynthesis and multiple gene sets for arginine biosynthesis.

Modules complete in this genome
  Valine/isoleucine biosynthesis, pyruvate => valine / 2-oxobutanoate => isoleucine (M00019)
  Serine biosynthesis, glycerate-3P => serine (M00020)
  Cysteine biosynthesis, serine => cysteine (M00021)
  Shikimate pathway, phosphoenolpyruvate + erythrose-4P => chorismate (M00022)
  Tryptophan biosynthesis, chorismate => tryptophan (M00023)
  Ornithine biosynthesis, glutamate => ornithine (M00028)
  Citrate cycle, first carbon oxidation, oxaloacetate => 2-oxoglutarate (M00010)
  Glycolysis, core module involving three-carbon compounds (M00002)
  PRPP biosynthesis, ribose-5P => PRPP (M00005)
  Pentose phosphate pathway, non-oxidative phase, fructose-6P => ribose-5P (M00007)
  Proline biosynthesis, glutamate => proline (M00015)
  Lysine biosynthesis, succinyl-DAP pathway, aspartate => lysine (M00016)
  Isoleucine biosynthesis, threonine => 2-oxobutanoate => isoleucine (M00570)
  Leucine biosynthesis, 2-oxoisovalerate => 2-oxoisocaproate (M00432)
  Arginine biosynthesis, ornithine => arginine (M00844)
